One subsystem of Automatically generated from KEGG database (eljungqvist/eciGEL), a genome-scale metabolic model of an organism or community that the file does not name: 137 reactions and 39 genes.

- H2O + ATP → ADP + Orthophosphate + H+ in the cytosol. NGAM pseudoreaction (EC 3.6.1.3, 3.6.1.5, 3.6.1.8, 3.6.1.15), no gene assigned. Included by getKEGGModelForOrganism (using HMMs)
- H2O + ATP + 48.6432 prot_AKU26799.1 → Diphosphate + AMP + H+ in the cytosol. ATP diphosphohydrolase (diphosphate-forming); (EC 3.6.1.8, 3.6.1.9), encoded by IB49_10460. Included by getKEGGModelForOrganism (using HMMs)
- ATP + AMP + 0.0539932 prot_AKU26873.1 → 2 ADP in the cytosol. ATP:AMP phosphotransferase (EC 2.7.4.3), encoded by IB49_10930. Included by getKEGGModelForOrganism (using HMMs)
- 2 ADP + 6.94257 prot_AKU26873.1 → ATP + AMP in the cytosol. ATP:AMP phosphotransferase (reversible) (EC 2.7.4.3), encoded by IB49_10930. Included by getKEGGModelForOrganism (using HMMs)
- H2O + AMP + 388.251 prot_AKU26432.1 → Orthophosphate + Adenosine in the cytosol. adenosine 5'-monophosphate phosphohydrolase (EC 3.1.3.5), encoded by IB49_08200. Included by getKEGGModelForOrganism (using HMMs)
- Orthophosphate + Adenosine + 7.16017 prot_AKU25654.1 → Adenine + alpha-D-Ribose 1-phosphate in the cytosol. adenosine:phosphate alpha-D-ribosyltransferase (EC 2.4.2.1), encoded by IB49_03365. Included by getKEGGModelForOrganism (using HMMs)
- 5-Phospho-alpha-D-ribose 1-diphosphate + Adenine + 9.30134 prot_AKU25885.1 → Diphosphate + AMP in the cytosol. AMP:diphosphate phospho-D-ribosyltransferase (reversible) (EC 2.4.2.7, 2.4.2.8), encoded by IB49_04760. Included by getKEGGModelForOrganism (using HMMs)
- 5-Phospho-alpha-D-ribose 1-diphosphate + Adenine + 0.0517073 prot_AKU26808.1 → Diphosphate + AMP in the cytosol. AMP:diphosphate phospho-D-ribosyltransferase (reversible) (EC 2.4.2.7, 2.4.2.8), encoded by IB49_10525. Included by getKEGGModelForOrganism (using HMMs)
- H2O + Adenine + 0.000226494 prot_AKU26993.1 → Ammonia + Hypoxanthine in the cytosol. Adenine aminohydrolase (EC 3.5.4.2), encoded by IB49_11765. Included by getKEGGModelForOrganism (using HMMs)
- 5-Phospho-alpha-D-ribose 1-diphosphate + Hypoxanthine + 0.0152921 prot_AKU26808.1 → Diphosphate + IMP in the cytosol. IMP:diphosphate phospho-D-ribosyltransferase (EC 2.4.2.8), encoded by IB49_10525. Included by getKEGGModelForOrganism (using HMMs)
- H2O + IMP + 5.06493 prot_AKU26432.1 → Orthophosphate + Inosine in the cytosol. inosine 5'-monophosphate phosphohydrolase (EC 3.1.3.5, 3.1.3.99), encoded by IB49_08200. Included by getKEGGModelForOrganism (using HMMs)
- Orthophosphate + Inosine + 3.51126 prot_AKU25654.1 → Hypoxanthine + alpha-D-Ribose 1-phosphate in the cytosol. inosine:phosphate alpha-D-ribosyltransferase (EC 2.4.2.1, 2.4.2.15), encoded by IB49_03365. Included by getKEGGModelForOrganism (using HMMs)
- 5-Phospho-alpha-D-ribose 1-diphosphate + Hypoxanthine + 2.69467 prot_AKU26807.1 → Diphosphate + IMP in the cytosol. IMP:diphosphate phospho-D-ribosyltransferase (EC 2.4.2.8), encoded by IB49_10520. Included by getKEGGModelForOrganism (using HMMs)
- H2O + IMP + 0.698841 prot_AKU26990.1 → 1-(5'-Phosphoribosyl)-5-formamido-4-imidazolecarboxamide in the cytosol. IMP 1,2-hydrolase (decyclizing) (EC 3.5.4.10), encoded by IB49_11750. Included by getKEGGModelForOrganism (using HMMs)
- 1-(5'-Phosphoribosyl)-5-formamido-4-imidazolecarboxamide + 0.148066 prot_AKU26990.1 → H2O + IMP in the cytosol. IMP 1,2-hydrolase (decyclizing) (reversible) (EC 3.5.4.10), encoded by IB49_11750. Included by getKEGGModelForOrganism (using HMMs)
- H2O + NAD+ + IMP + 0.112533 prot_AKU26759.1 → NADH + H+ + Xanthosine 5'-phosphate in the cytosol. IMP:NAD+ oxidoreductase (EC 1.1.1.205), encoded by IB49_10215. Included by getKEGGModelForOrganism (using HMMs)
- NADH + H+ + Xanthosine 5'-phosphate + 1.54549 prot_AKU26759.1 → H2O + NAD+ + IMP in the cytosol. IMP:NAD+ oxidoreductase (reversible) (EC 1.1.1.205), encoded by IB49_10215. Included by getKEGGModelForOrganism (using HMMs)
- ATP + Ammonia + Xanthosine 5'-phosphate + 0.0114789 prot_AKU26971.1 → Diphosphate + AMP + H+ + GMP in the cytosol. Xanthosine-5'-phosphate:ammonia ligase (AMP-forming) (EC 6.3.5.2), encoded by IB49_11635. Included by getKEGGModelForOrganism (using HMMs)
- ATP + GMP + 0.00241115 prot_AKU27653.1 → ADP + GDP in the cytosol. ATP:GMP phosphotransferase (EC 2.7.4.8), encoded by IB49_16065. Included by getKEGGModelForOrganism (using HMMs)
- H2O + GMP + 0.647238 prot_AKU26432.1 → Orthophosphate + Guanosine in the cytosol. guanosine 5'-monophosphate phosphohydrolase (EC 3.1.3.5), encoded by IB49_08200. Included by getKEGGModelForOrganism (using HMMs)
- Orthophosphate + Guanosine + 0.0483589 prot_AKU26432.1 → H2O + GMP in the cytosol. guanosine 5'-monophosphate phosphohydrolase (reversible) (EC 3.1.3.5), encoded by IB49_08200. Included by getKEGGModelForOrganism (using HMMs)
- Orthophosphate + Guanosine + 5.96784 prot_AKU25654.1 → Guanine + alpha-D-Ribose 1-phosphate in the cytosol. guanosine:phosphate alpha-D-ribosyltransferase (EC 2.4.2.1, 2.4.2.15), encoded by IB49_03365. Included by getKEGGModelForOrganism (using HMMs)
- 5-Phospho-alpha-D-ribose 1-diphosphate + Guanine + 0.00218966 prot_AKU25885.1 → Diphosphate + GMP in the cytosol. GMP:diphosphate 5-phospho-alpha-D-ribosyltransferase (EC 2.4.2.7, 2.4.2.8, 2.4.2.22), encoded by IB49_04760. Included by getKEGGModelForOrganism (using HMMs)
- 5-Phospho-alpha-D-ribose 1-diphosphate + Guanine + 0.0548056 prot_AKU26808.1 → Diphosphate + GMP in the cytosol. GMP:diphosphate 5-phospho-alpha-D-ribosyltransferase (EC 2.4.2.7, 2.4.2.8, 2.4.2.22), encoded by IB49_10525. Included by getKEGGModelForOrganism (using HMMs)
- 5-Phospho-alpha-D-ribose 1-diphosphate + Guanine + 0.953094 prot_AKU26807.1 → Diphosphate + GMP in the cytosol. GMP:diphosphate 5-phospho-alpha-D-ribosyltransferase (EC 2.4.2.7, 2.4.2.8, 2.4.2.22), encoded by IB49_10520. Included by getKEGGModelForOrganism (using HMMs)
- Guanine + 2-Deoxy-D-ribose 1-phosphate + 2.56986 prot_AKU25654.1 → Orthophosphate + Deoxyguanosine in the cytosol. Deoxyguanosine:orthophosphate ribosyltransferase (reversible) (EC 2.4.2.1, 2.4.2.4), encoded by IB49_03365. Included by getKEGGModelForOrganism (using HMMs)
- Orthophosphate + Deoxyguanosine + 53.7952 prot_AKU25654.1 → Guanine + 2-Deoxy-D-ribose 1-phosphate in the cytosol. Deoxyguanosine:orthophosphate ribosyltransferase (EC 2.4.2.1, 2.4.2.4), encoded by IB49_03365. Included by getKEGGModelForOrganism (using HMMs)
- Guanine + 2-Deoxy-D-ribose 1-phosphate + 19.2853 prot_AKU27972.1 → Orthophosphate + Deoxyguanosine in the cytosol. Deoxyguanosine:orthophosphate ribosyltransferase (reversible) (EC 2.4.2.1, 2.4.2.4), encoded by IB49_18245. Included by getKEGGModelForOrganism (using HMMs)
- Orthophosphate + Deoxyguanosine + 26.9268 prot_AKU27972.1 → Guanine + 2-Deoxy-D-ribose 1-phosphate in the cytosol. Deoxyguanosine:orthophosphate ribosyltransferase (EC 2.4.2.1, 2.4.2.4), encoded by IB49_18245. Included by getKEGGModelForOrganism (using HMMs)
- Guanine + alpha-D-Ribose 1-phosphate + 48.8875 prot_AKU25654.1 → Orthophosphate + Guanosine in the cytosol. guanosine:phosphate alpha-D-ribosyltransferase (reversible) (EC 2.4.2.1, 2.4.2.15), encoded by IB49_03365. Included by getKEGGModelForOrganism (using HMMs)
- Orthophosphate + Guanosine + 43.4546 prot_AKU27972.1 → Guanine + alpha-D-Ribose 1-phosphate in the cytosol. guanosine:phosphate alpha-D-ribosyltransferase (EC 2.4.2.1, 2.4.2.15), encoded by IB49_18245. Included by getKEGGModelForOrganism (using HMMs)
- Guanine + alpha-D-Ribose 1-phosphate + 2.61449 prot_AKU27972.1 → Orthophosphate + Guanosine in the cytosol. guanosine:phosphate alpha-D-ribosyltransferase (reversible) (EC 2.4.2.1, 2.4.2.15), encoded by IB49_18245. Included by getKEGGModelForOrganism (using HMMs)
- Adenine + alpha-D-Ribose 1-phosphate + 5.25932 prot_AKU25654.1 → Orthophosphate + Adenosine in the cytosol. adenosine:phosphate alpha-D-ribosyltransferase (reversible) (EC 2.4.2.1), encoded by IB49_03365. Included by getKEGGModelForOrganism (using HMMs)
- Orthophosphate + Adenosine + 0.415382 prot_AKU27972.1 → Adenine + alpha-D-Ribose 1-phosphate in the cytosol. adenosine:phosphate alpha-D-ribosyltransferase (EC 2.4.2.1), encoded by IB49_18245. Included by getKEGGModelForOrganism (using HMMs)
- H2O + Adenine + 0.36661 prot_AKU25497.1 → Ammonia + Hypoxanthine in the cytosol. Adenine aminohydrolase (EC 3.5.4.2), encoded by IB49_02250. Included by getKEGGModelForOrganism (using HMMs)
- Hypoxanthine + alpha-D-Ribose 1-phosphate + 47.2801 prot_AKU25654.1 → Orthophosphate + Inosine in the cytosol. inosine:phosphate alpha-D-ribosyltransferase (reversible) (EC 2.4.2.1, 2.4.2.15), encoded by IB49_03365. Included by getKEGGModelForOrganism (using HMMs)
- Orthophosphate + Inosine + 1.84385 prot_AKU27972.1 → Hypoxanthine + alpha-D-Ribose 1-phosphate in the cytosol. inosine:phosphate alpha-D-ribosyltransferase (EC 2.4.2.1, 2.4.2.15), encoded by IB49_18245. Included by getKEGGModelForOrganism (using HMMs)
- Hypoxanthine + alpha-D-Ribose 1-phosphate + 1.09669 prot_AKU27972.1 → Orthophosphate + Inosine in the cytosol. inosine:phosphate alpha-D-ribosyltransferase (reversible) (EC 2.4.2.1, 2.4.2.15), encoded by IB49_18245. Included by getKEGGModelForOrganism (using HMMs)
- Hypoxanthine + 2-Deoxy-D-ribose 1-phosphate + 9.2784e-05 prot_AKU25654.1 → Orthophosphate + Deoxyinosine in the cytosol. Deoxyinosine:orthophosphate ribosyltransferase (reversible) (EC 2.4.2.1, 2.4.2.4), encoded by IB49_03365. Included by getKEGGModelForOrganism (using HMMs)
- Orthophosphate + Deoxyinosine + 2.00565 prot_AKU25654.1 → Hypoxanthine + 2-Deoxy-D-ribose 1-phosphate in the cytosol. Deoxyinosine:orthophosphate ribosyltransferase (EC 2.4.2.1, 2.4.2.4), encoded by IB49_03365. Included by getKEGGModelForOrganism (using HMMs)
- Hypoxanthine + 2-Deoxy-D-ribose 1-phosphate + 2.50355 prot_AKU27972.1 → Orthophosphate + Deoxyinosine in the cytosol. Deoxyinosine:orthophosphate ribosyltransferase (reversible) (EC 2.4.2.1, 2.4.2.4), encoded by IB49_18245. Included by getKEGGModelForOrganism (using HMMs)
- Orthophosphate + Deoxyinosine + 0.108563 prot_AKU27972.1 → Hypoxanthine + 2-Deoxy-D-ribose 1-phosphate in the cytosol. Deoxyinosine:orthophosphate ribosyltransferase (EC 2.4.2.1, 2.4.2.4), encoded by IB49_18245. Included by getKEGGModelForOrganism (using HMMs)
- Adenine + 2-Deoxy-D-ribose 1-phosphate + 0.0251257 prot_AKU25654.1 → Orthophosphate + Deoxyadenosine in the cytosol. Deoxyadenosine:orthophosphate ribosyltransferase (reversible) (EC 2.4.2.1), encoded by IB49_03365. Included by getKEGGModelForOrganism (using HMMs)
- Orthophosphate + Deoxyadenosine + 3.28785 prot_AKU25654.1 → Adenine + 2-Deoxy-D-ribose 1-phosphate in the cytosol. Deoxyadenosine:orthophosphate ribosyltransferase (EC 2.4.2.1), encoded by IB49_03365. Included by getKEGGModelForOrganism (using HMMs)
- Adenine + alpha-D-Ribose 1-phosphate + 0.265181 prot_AKU27972.1 → Orthophosphate + Adenosine in the cytosol. adenosine:phosphate alpha-D-ribosyltransferase (reversible) (EC 2.4.2.1), encoded by IB49_18245. Included by getKEGGModelForOrganism (using HMMs)
- Adenine + 2-Deoxy-D-ribose 1-phosphate + 2.59166 prot_AKU27972.1 → Orthophosphate + Deoxyadenosine in the cytosol. Deoxyadenosine:orthophosphate ribosyltransferase (reversible) (EC 2.4.2.1), encoded by IB49_18245. Included by getKEGGModelForOrganism (using HMMs)
- Orthophosphate + Deoxyadenosine + 0.337427 prot_AKU27972.1 → Adenine + 2-Deoxy-D-ribose 1-phosphate in the cytosol. Deoxyadenosine:orthophosphate ribosyltransferase (EC 2.4.2.1), encoded by IB49_18245. Included by getKEGGModelForOrganism (using HMMs)
- Xanthine + alpha-D-Ribose 1-phosphate + 109.896 prot_AKU25654.1 → Orthophosphate + Xanthosine in the cytosol. Xanthosine:orthophosphate ribosyltransferase (reversible) (EC 2.4.2.1, 2.4.2.-), encoded by IB49_03365. Included by getKEGGModelForOrganism (using HMMs)
- Orthophosphate + Xanthosine + 2.87966 prot_AKU25654.1 → Xanthine + alpha-D-Ribose 1-phosphate in the cytosol. Xanthosine:orthophosphate ribosyltransferase (EC 2.4.2.1, 2.4.2.-), encoded by IB49_03365. Included by getKEGGModelForOrganism (using HMMs)
- NADH + H+ + Xanthine + 1.2587 prot_AKU27090.1 → H2O + NAD+ + Hypoxanthine in the cytosol. hypoxanthine:NAD+ oxidoreductase (EC 1.17.1.4), encoded by IB49_12410. Included by getKEGGModelForOrganism (using HMMs)
- H2O + NAD+ + Xanthine + 0.379976 prot_AKU27090.1 → NADH + H+ + Urate in the cytosol. xanthine:NAD+ oxidoreductase (EC 1.17.1.4), encoded by IB49_12410. Included by getKEGGModelForOrganism (using HMMs)
- 5-Phospho-alpha-D-ribose 1-diphosphate + Xanthine + 0.0523157 prot_AKU26808.1 → Diphosphate + Xanthosine 5'-phosphate in the cytosol. XMP:pyrophosphate phosphoribosyltransferase (EC 2.4.2.8, 2.4.2.22), encoded by IB49_10525. Included by getKEGGModelForOrganism (using HMMs)
- H2O + ATP + L-Glutamine + Xanthosine 5'-phosphate + 0.72007 prot_AKU26971.1 → Diphosphate + AMP + L-Glutamate + 2 H+ + GMP in the cytosol. Xanthosine-5'-phosphate:L-glutamine amido-ligase (AMP-forming) (EC 6.3.5.2), encoded by IB49_11635. Included by getKEGGModelForOrganism (using HMMs)
- ADP + Orthophosphate + L-Glutamate + H+ + 2-(Formamido)-N1-(5'-phosphoribosyl)acetamidine + 0.756236 prot_AKU26986.1 → H2O + ATP + L-Glutamine + 5'-Phosphoribosyl-N-formylglycinamide in the cytosol. 5'-Phosphoribosylformylglycinamide:L-glutamine amido-ligase (ADP-forming) (reversible) (EC 6.3.5.3), encoded by IB49_11730. Included by getKEGGModelForOrganism (using HMMs)
- H2O + ATP + L-Glutamine + 5'-Phosphoribosyl-N-formylglycinamide + 0.513132 prot_AKU26986.1 → ADP + Orthophosphate + L-Glutamate + H+ + 2-(Formamido)-N1-(5'-phosphoribosyl)acetamidine in the cytosol. 5'-Phosphoribosylformylglycinamide:L-glutamine amido-ligase (ADP-forming) (EC 6.3.5.3), encoded by IB49_11730. Included by getKEGGModelForOrganism (using HMMs)
- ADP + Orthophosphate + L-Glutamate + H+ + 2-(Formamido)-N1-(5'-phosphoribosyl)acetamidine + 0.0628947 prot_AKU26985.1 → H2O + ATP + L-Glutamine + 5'-Phosphoribosyl-N-formylglycinamide in the cytosol. 5'-Phosphoribosylformylglycinamide:L-glutamine amido-ligase (ADP-forming) (reversible) (EC 6.3.5.3), encoded by IB49_11725. Included by getKEGGModelForOrganism (using HMMs)
- H2O + ATP + L-Glutamine + 5'-Phosphoribosyl-N-formylglycinamide + 0.025812 prot_AKU26985.1 → ADP + Orthophosphate + L-Glutamate + H+ + 2-(Formamido)-N1-(5'-phosphoribosyl)acetamidine in the cytosol. 5'-Phosphoribosylformylglycinamide:L-glutamine amido-ligase (ADP-forming) (EC 6.3.5.3), encoded by IB49_11725. Included by getKEGGModelForOrganism (using HMMs)
- ADP + Orthophosphate + L-Glutamate + H+ + 2-(Formamido)-N1-(5'-phosphoribosyl)acetamidine + 1.06334 prot_AKU26984.1 → H2O + ATP + L-Glutamine + 5'-Phosphoribosyl-N-formylglycinamide in the cytosol. 5'-Phosphoribosylformylglycinamide:L-glutamine amido-ligase (ADP-forming) (reversible) (EC 6.3.5.3), encoded by IB49_11720. Included by getKEGGModelForOrganism (using HMMs)
- H2O + ATP + L-Glutamine + 5'-Phosphoribosyl-N-formylglycinamide + 0.00849391 prot_AKU26984.1 → ADP + Orthophosphate + L-Glutamate + H+ + 2-(Formamido)-N1-(5'-phosphoribosyl)acetamidine in the cytosol. 5'-Phosphoribosylformylglycinamide:L-glutamine amido-ligase (ADP-forming) (EC 6.3.5.3), encoded by IB49_11720. Included by getKEGGModelForOrganism (using HMMs)
- ATP + 2-(Formamido)-N1-(5'-phosphoribosyl)acetamidine + 0.19012 prot_AKU26988.1 → ADP + Orthophosphate + H+ + Aminoimidazole ribotide in the cytosol. 2-(Formamido)-N1-(5-phosphoribosyl)acetamidine cyclo-ligase (ADP-forming) (EC 6.3.3.1), encoded by IB49_11740. Included by getKEGGModelForOrganism (using HMMs)
- ADP + Orthophosphate + H+ + Aminoimidazole ribotide + 0.119551 prot_AKU26988.1 → ATP + 2-(Formamido)-N1-(5'-phosphoribosyl)acetamidine in the cytosol. 2-(Formamido)-N1-(5-phosphoribosyl)acetamidine cyclo-ligase (ADP-forming) (reversible) (EC 6.3.3.1), encoded by IB49_11740. Included by getKEGGModelForOrganism (using HMMs)
- ATP + HCO3- + Aminoimidazole ribotide + 0.0807754 prot_AKU26981.1 → ADP + Orthophosphate + 2 H+ + 5-Carboxyamino-1-(5-phospho-D-ribosyl)imidazole in the cytosol. 5-amino-1-(5-phospho-D-ribosyl)imidazole:carbon-dioxide ligase (ADP-forming) (EC 6.3.4.18), encoded by IB49_11705. Included by getKEGGModelForOrganism (using HMMs)
- 5-Carboxyamino-1-(5-phospho-D-ribosyl)imidazole + 1.06712 prot_AKU26980.1 → 1-(5-Phospho-D-ribosyl)-5-amino-4-imidazolecarboxylate in the cytosol. 5-carboxyamino-1-(5-phospho-D-ribosyl)imidazole carboxymutase (EC 5.4.99.18), encoded by IB49_11700. Included by getKEGGModelForOrganism (using HMMs)
- ATP + L-Aspartate + 1-(5-Phospho-D-ribosyl)-5-amino-4-imidazolecarboxylate + 1.23826 prot_AKU26983.1 → ADP + Orthophosphate + H+ + 1-(5'-Phosphoribosyl)-5-amino-4-(N-succinocarboxamide)-imidazole in the cytosol. 1-(5-Phosphoribosyl)-5-amino-4-carboxyimidazole:L-aspartate ligase (ADP-forming) (EC 6.3.2.6), encoded by IB49_11715. Included by getKEGGModelForOrganism (using HMMs)
- 1-(5'-Phosphoribosyl)-5-amino-4-(N-succinocarboxamide)-imidazole + 0.0381188 prot_AKU26982.1 → Fumarate + 1-(5'-Phosphoribosyl)-5-amino-4-imidazolecarboxamide in the cytosol. 1-(5'-Phosphoribosyl)-5-amino-4-(N-succinocarboxamide)-imidazole AMP-lyase (EC 4.3.2.2), encoded by IB49_11710. Included by getKEGGModelForOrganism (using HMMs)
- Fumarate + 1-(5'-Phosphoribosyl)-5-amino-4-imidazolecarboxamide + 1.14288 prot_AKU26982.1 → 1-(5'-Phosphoribosyl)-5-amino-4-(N-succinocarboxamide)-imidazole in the cytosol. 1-(5'-Phosphoribosyl)-5-amino-4-(N-succinocarboxamide)-imidazole AMP-lyase (reversible) (EC 4.3.2.2), encoded by IB49_11710. Included by getKEGGModelForOrganism (using HMMs)
- 1-(5-Phospho-D-ribosyl)-5-amino-4-imidazolecarboxylate + 0.236606 prot_AKU26980.1 → 5-Carboxyamino-1-(5-phospho-D-ribosyl)imidazole in the cytosol. 5-carboxyamino-1-(5-phospho-D-ribosyl)imidazole carboxymutase (reversible) (EC 5.4.99.18), encoded by IB49_11700. Included by getKEGGModelForOrganism (using HMMs)
- H2O + Xanthosine 5'-phosphate + 4.27487 prot_AKU26432.1 → Orthophosphate + Xanthosine in the cytosol. xanthosine 5'-phosphate phosphohydrolase (EC 3.1.3.5), encoded by IB49_08200. Included by getKEGGModelForOrganism (using HMMs)
- Orthophosphate + Xanthosine + 0.17479 prot_AKU27972.1 → Xanthine + alpha-D-Ribose 1-phosphate in the cytosol. Xanthosine:orthophosphate ribosyltransferase (EC 2.4.2.1, 2.4.2.-), encoded by IB49_18245. Included by getKEGGModelForOrganism (using HMMs)
- 5-Phospho-alpha-D-ribose 1-diphosphate + Xanthine + 0.287833 prot_AKU26807.1 → Diphosphate + Xanthosine 5'-phosphate in the cytosol. XMP:pyrophosphate phosphoribosyltransferase (EC 2.4.2.8, 2.4.2.22), encoded by IB49_10520. Included by getKEGGModelForOrganism (using HMMs)
- Xanthine + alpha-D-Ribose 1-phosphate + 1.03766 prot_AKU27972.1 → Orthophosphate + Xanthosine in the cytosol. Xanthosine:orthophosphate ribosyltransferase (reversible) (EC 2.4.2.1, 2.4.2.-), encoded by IB49_18245. Included by getKEGGModelForOrganism (using HMMs)
- Diphosphate + AMP + 3.57493 prot_AKU25885.1 → 5-Phospho-alpha-D-ribose 1-diphosphate + Adenine in the cytosol. AMP:diphosphate phospho-D-ribosyltransferase (EC 2.4.2.7, 2.4.2.8), encoded by IB49_04760. Included by getKEGGModelForOrganism (using HMMs)
- 5-Phospho-alpha-D-ribose 1-diphosphate + 5-Amino-4-imidazolecarboxyamide + 0.0238026 prot_AKU25885.1 → Diphosphate + 1-(5'-Phosphoribosyl)-5-amino-4-imidazolecarboxamide in the cytosol. 1-(5'-Phosphoribosyl)-5-amino-4-imidazolecarboxamide:pyrophosphate phosphoribosyltransferase (EC 2.4.2.7), encoded by IB49_04760. Included by getKEGGModelForOrganism (using HMMs)
- Diphosphate + AMP + 0.288465 prot_AKU26808.1 → 5-Phospho-alpha-D-ribose 1-diphosphate + Adenine in the cytosol. AMP:diphosphate phospho-D-ribosyltransferase (EC 2.4.2.7, 2.4.2.8), encoded by IB49_10525. Included by getKEGGModelForOrganism (using HMMs)
- ATP + GDP + 0.0915657 prot_AKU25567.1 → ADP + GTP in the cytosol. ATP:GDP phosphotransferase (EC 2.7.4.6), encoded by IB49_02820. Included by getKEGGModelForOrganism (using HMMs)
- ADP + GTP + 0.403741 prot_AKU25567.1 → ATP + GDP in the cytosol. ATP:GDP phosphotransferase (reversible) (EC 2.7.4.6), encoded by IB49_02820. Included by getKEGGModelForOrganism (using HMMs)
- ADP + GDP + 3.18623 prot_AKU27653.1 → ATP + GMP in the cytosol. ATP:GMP phosphotransferase (reversible) (EC 2.7.4.8), encoded by IB49_16065. Included by getKEGGModelForOrganism (using HMMs)
- H2O + Guanosine 3',5'-bis(diphosphate) + 1.51967 prot_AKU25884.1 → Diphosphate + GDP + H+ in the cytosol. guanosine-3',5'-bis(diphosphate) 3'-diphosphohydrolase (EC 3.1.7.2), encoded by IB49_04755. Included by getKEGGModelForOrganism (using HMMs)
- H2O + GTP + 0.0933409 prot_AKU25966.1 → Diphosphate + H+ + GMP in the cytosol. GTP diphosphohydrolase (diphosphate-forming); (EC 3.6.1.8, 3.6.1.-), encoded by IB49_05200. Included by getKEGGModelForOrganism (using HMMs)
- H2O + GTP + 130.189 prot_AKU26799.1 → Diphosphate + H+ + GMP in the cytosol. GTP diphosphohydrolase (diphosphate-forming); (EC 3.6.1.8, 3.6.1.-), encoded by IB49_10460. Included by getKEGGModelForOrganism (using HMMs)
- ATP + GTP + 84.4661 prot_AKU25884.1 → AMP + Guanosine 3'-diphosphate 5'-triphosphate in the cytosol. ATP:GTP 3'-diphosphotransferase (EC 2.7.6.5), encoded by IB49_04755. Included by getKEGGModelForOrganism (using HMMs)
- ATP + GTP + 0.120814 prot_AKU27400.1 → AMP + Guanosine 3'-diphosphate 5'-triphosphate in the cytosol. ATP:GTP 3'-diphosphotransferase (EC 2.7.6.5), encoded by IB49_14465. Included by getKEGGModelForOrganism (using HMMs)
- H2O + ADP-ribose + 0.104144 prot_AKU25659.1 → AMP + 2 H+ + D-Ribose 5-phosphate in the cytosol. ADP-ribose ribophosphohydrolase (EC 3.6.1.13, 3.6.1.21, 3.6.1.53, 3.6.1.-), encoded by IB49_03400. Included by getKEGGModelForOrganism (using HMMs)
- H2O + (S)-Allantoin + 0.104074 prot_AKU27642.1 → H+ + Allantoate in the cytosol. (S)-allantoin amidohydrolase (EC 3.5.2.5), encoded by IB49_15995. Included by getKEGGModelForOrganism (using HMMs)
- H2O + H+ + Allantoate + 0.00152163 prot_AKU26525.1 → CO2 + Ammonia + (S)-Ureidoglycine in the cytosol. allantoate amidinohydrolase (decarboxylating) (EC 3.5.3.9), encoded by IB49_08770. Included by getKEGGModelForOrganism (using HMMs)
- H2O + XTP + 28.4772 prot_AKU25966.1 → Diphosphate + H+ + Xanthosine 5'-phosphate in the cytosol. XTP pyrophosphohydrolase; (EC 3.6.1.66, 3.6.1.-), encoded by IB49_05200. Included by getKEGGModelForOrganism (using HMMs)
- H2O + 2',3'-Cyclic AMP + 0.0777273 prot_AKU25292.1 → H+ + 3'-AMP in the cytosol. 2',3'-Cyclic AMP 3'-nucleotidohydrolase (EC 3.1.4.16), encoded by IB49_00850. Included by getKEGGModelForOrganism (using HMMs)
- H2O + 3'-AMP + 1.23973 prot_AKU25292.1 → Orthophosphate + Adenosine in the cytosol. adenosine 3'-phosphate phosphohydrolase (EC 3.1.3.6), encoded by IB49_00850. Included by getKEGGModelForOrganism (using HMMs)
- H2O + 3'-AMP + 0.825952 prot_AKU26432.1 → Orthophosphate + Adenosine in the cytosol. adenosine 3'-phosphate phosphohydrolase (EC 3.1.3.6), encoded by IB49_08200. Included by getKEGGModelForOrganism (using HMMs)
- H2O + 2',3'-Cyclic AMP + 0.258806 prot_AKU26432.1 → H+ + 3'-AMP in the cytosol. 2',3'-Cyclic AMP 3'-nucleotidohydrolase (EC 3.1.4.16), encoded by IB49_08200. Included by getKEGGModelForOrganism (using HMMs)
- ATP + Glycine + 5-Phosphoribosylamine + 0.198455 prot_AKU26991.1 → ADP + Orthophosphate + H+ + 5'-Phosphoribosylglycinamide in the cytosol. 5-Phospho-D-ribosylamine:glycine ligase (ADP-forming) (EC 6.3.4.13), encoded by IB49_11755. Included by getKEGGModelForOrganism (using HMMs)
- H2O + 2',3'-Cyclic GMP + 2.36287 prot_AKU25292.1 → H+ + Guanosine 3'-phosphate in the cytosol. 2',3'-Cyclic GMP 3'-nucleotidohydrolase (EC 3.1.4.16), encoded by IB49_00850. Included by getKEGGModelForOrganism (using HMMs)
- H2O + Guanosine 3'-phosphate + 0.496562 prot_AKU25292.1 → Orthophosphate + Guanosine in the cytosol. Guanosine 3'-phosphate phosphohydrolase (EC 3.1.3.6), encoded by IB49_00850. Included by getKEGGModelForOrganism (using HMMs)
- H2O + Guanosine 3'-phosphate + 1.56897e-05 prot_AKU26432.1 → Orthophosphate + Guanosine in the cytosol. Guanosine 3'-phosphate phosphohydrolase (EC 3.1.3.6), encoded by IB49_08200. Included by getKEGGModelForOrganism (using HMMs)
- H2O + 2',3'-Cyclic GMP + 0.00195 prot_AKU26432.1 → H+ + Guanosine 3'-phosphate in the cytosol. 2',3'-Cyclic GMP 3'-nucleotidohydrolase (EC 3.1.4.16), encoded by IB49_08200. Included by getKEGGModelForOrganism (using HMMs)
- H2O + ITP + 0.47754 prot_AKU25966.1 → Diphosphate + H+ + IMP in the cytosol. Inosine 5'-triphosphate pyrophosphohydrolase (EC 3.6.1.8, 3.6.1.66, 3.6.1.-), encoded by IB49_05200. Included by getKEGGModelForOrganism (using HMMs)
- H2O + ITP + 0.0012565 prot_AKU26799.1 → Diphosphate + H+ + IMP in the cytosol. Inosine 5'-triphosphate pyrophosphohydrolase (EC 3.6.1.8, 3.6.1.66, 3.6.1.-), encoded by IB49_10460. Included by getKEGGModelForOrganism (using HMMs)
- ATP + IDP + 0.00373522 prot_AKU25567.1 → ADP + ITP in the cytosol. ATP:IDP phosphotransferase (EC 2.7.4.6), encoded by IB49_02820. Included by getKEGGModelForOrganism (using HMMs)
- ADP + ITP + 0.00298393 prot_AKU25567.1 → ATP + IDP in the cytosol. ATP:IDP phosphotransferase (reversible) (EC 2.7.4.6), encoded by IB49_02820. Included by getKEGGModelForOrganism (using HMMs)
- (S)-Ureidoglycolate + 0.00338711 prot_AKU27286.1 → Glyoxylate + Urea in the cytosol. (S)-ureidoglycolate urea-lyase (glyoxylate-forming) (EC 4.3.2.3), encoded by IB49_13750. Included by getKEGGModelForOrganism (using HMMs)
- Glyoxylate + Urea + 0.0364506 prot_AKU27286.1 → (S)-Ureidoglycolate in the cytosol. (S)-ureidoglycolate urea-lyase (glyoxylate-forming) (reversible) (EC 4.3.2.3), encoded by IB49_13750. Included by getKEGGModelForOrganism (using HMMs)
- NAD+ + (S)-Ureidoglycolate + 0.00571285 prot_AKU25409.1 → NADH + H+ + Oxalureate in the cytosol. (S)-ureidoglycolate:NAD+ oxidoreductase (EC 1.1.1.154, 1.1.1.350), encoded by IB49_01645. Included by getKEGGModelForOrganism (using HMMs)
- NADP+ + (S)-Ureidoglycolate + 18.0706 prot_AKU25409.1 → NADPH + H+ + Oxalureate in the cytosol. (S)-Ureidoglycolate:NADP+ oxidoreductase (EC 1.1.1.154), encoded by IB49_01645. Included by getKEGGModelForOrganism (using HMMs)
- ATP + dADP + 0.00562458 prot_AKU25567.1 → ADP + dATP in the cytosol. ATP:dADP phosphotransferase (EC 2.7.4.6), encoded by IB49_02820. Included by getKEGGModelForOrganism (using HMMs)
- ADP + dATP + 7.13151 prot_AKU25567.1 → ATP + dADP in the cytosol. ATP:dADP phosphotransferase (reversible) (EC 2.7.4.6), encoded by IB49_02820. Included by getKEGGModelForOrganism (using HMMs)
- Phosphoenolpyruvate + H+ + dADP + 0.342545 prot_AKU26035.1 → Pyruvate + dATP in the cytosol. dATP:pyruvate 2-O-phosphotransferase (reversible) (EC 2.7.1.40), encoded by IB49_05580. Included by getKEGGModelForOrganism (using HMMs)
- Pyruvate + dATP + 0.000855312 prot_AKU26035.1 → Phosphoenolpyruvate + H+ + dADP in the cytosol. dATP:pyruvate 2-O-phosphotransferase (EC 2.7.1.40), encoded by IB49_05580. Included by getKEGGModelForOrganism (using HMMs)
- Phosphoenolpyruvate + H+ + dGDP + 0.0159437 prot_AKU26035.1 → Pyruvate + dGTP in the cytosol. dGTP:pyruvate 2-O-phosphotransferase (reversible) (EC 2.7.1.40), encoded by IB49_05580. Included by getKEGGModelForOrganism (using HMMs)
- Pyruvate + dGTP + 0.00864702 prot_AKU26035.1 → Phosphoenolpyruvate + H+ + dGDP in the cytosol. dGTP:pyruvate 2-O-phosphotransferase (EC 2.7.1.40), encoded by IB49_05580. Included by getKEGGModelForOrganism (using HMMs)
- ATP + dGDP + 641.194 prot_AKU25567.1 → ADP + dGTP in the cytosol. ATP:dGDP phosphotransferase (EC 2.7.4.6), encoded by IB49_02820. Included by getKEGGModelForOrganism (using HMMs)
- H2O + dGTP + 2.79175 prot_AKU25966.1 → Diphosphate + H+ + dGMP in the cytosol. 2'-Deoxyguanosine 5'-triphosphate diphosphohydrolase (EC 3.6.1.-), encoded by IB49_05200. Included by getKEGGModelForOrganism (using HMMs)
- H2O + dGMP + 2.74294 prot_AKU26432.1 → Orthophosphate + Deoxyguanosine in the cytosol. 2'-deoxyguanosine 5'-monophosphate phosphohydrolase (EC 3.1.3.5, 3.1.3.89), encoded by IB49_08200. Included by getKEGGModelForOrganism (using HMMs)
- ATP + dGMP + 0.606565 prot_AKU27653.1 → ADP + dGDP in the cytosol. ATP:dGMP phosphotransferase (EC 2.7.4.8, 2.7.4.12), encoded by IB49_16065. Included by getKEGGModelForOrganism (using HMMs)
- H2O + Thioredoxin disulfide + dGDP + 18.7989 prot_AKU25737.1 → GDP + Thioredoxin in the cytosol. 2'-Deoxyguanosine 5'-diphosphate:oxidized-thioredoxin 2'-oxidoreductase (EC 1.17.4.1), encoded by IB49_03900. Included by getKEGGModelForOrganism (using HMMs)
- ADP + Thioredoxin + 14.3534 prot_AKU25737.1 → H2O + dADP + Thioredoxin disulfide in the cytosol. 2'-Deoxyadenosine 5'-diphosphate:oxidized-thioredoxin 2'-oxidoreductase (reversible) (EC 1.17.4.1), encoded by IB49_03900. Included by getKEGGModelForOrganism (using HMMs)
- ADP + dADP + 5.86645 prot_AKU26873.1 → ATP + dAMP in the cytosol. ATP:dAMP phosphotransferase (reversible) (EC 2.7.4.3, 2.7.4.11), encoded by IB49_10930. Included by getKEGGModelForOrganism (using HMMs)
- ATP + dAMP + 0.0363973 prot_AKU26873.1 → ADP + dADP in the cytosol. ATP:dAMP phosphotransferase (EC 2.7.4.3, 2.7.4.11), encoded by IB49_10930. Included by getKEGGModelForOrganism (using HMMs)
- H2O + dADP + Thioredoxin disulfide + 0.499546 prot_AKU25737.1 → ADP + Thioredoxin in the cytosol. 2'-Deoxyadenosine 5'-diphosphate:oxidized-thioredoxin 2'-oxidoreductase (EC 1.17.4.1), encoded by IB49_03900. Included by getKEGGModelForOrganism (using HMMs)
- ADP + Thioredoxin + 0.903717 prot_AKU27453.1 → H2O + dADP + Thioredoxin disulfide in the cytosol. 2'-Deoxyadenosine 5'-diphosphate:oxidized-thioredoxin 2'-oxidoreductase (reversible) (EC 1.17.4.1), encoded by IB49_14825. Included by getKEGGModelForOrganism (using HMMs)
- H2O + dADP + Thioredoxin disulfide + 0.90534 prot_AKU27453.1 → ADP + Thioredoxin in the cytosol. 2'-Deoxyadenosine 5'-diphosphate:oxidized-thioredoxin 2'-oxidoreductase (EC 1.17.4.1), encoded by IB49_14825. Included by getKEGGModelForOrganism (using HMMs)
- ADP + Thioredoxin + 0.169649 prot_AKU27452.1 → H2O + dADP + Thioredoxin disulfide in the cytosol. 2'-Deoxyadenosine 5'-diphosphate:oxidized-thioredoxin 2'-oxidoreductase (reversible) (EC 1.17.4.1), encoded by IB49_14820. Included by getKEGGModelForOrganism (using HMMs)
- H2O + dADP + Thioredoxin disulfide + 0.655799 prot_AKU27452.1 → ADP + Thioredoxin in the cytosol. 2'-Deoxyadenosine 5'-diphosphate:oxidized-thioredoxin 2'-oxidoreductase (EC 1.17.4.1), encoded by IB49_14820. Included by getKEGGModelForOrganism (using HMMs)
- ADP + Thioredoxin + 0.0410488 prot_AKU26058.1 → H2O + dADP + Thioredoxin disulfide in the cytosol. 2'-Deoxyadenosine 5'-diphosphate:oxidized-thioredoxin 2'-oxidoreductase (reversible) (EC 1.17.4.1), encoded by IB49_05710. Included by getKEGGModelForOrganism (using HMMs)
- H2O + dADP + Thioredoxin disulfide + 0.563087 prot_AKU26058.1 → ADP + Thioredoxin in the cytosol. 2'-Deoxyadenosine 5'-diphosphate:oxidized-thioredoxin 2'-oxidoreductase (EC 1.17.4.1), encoded by IB49_05710. Included by getKEGGModelForOrganism (using HMMs)
- GDP + Thioredoxin + 2.14259 prot_AKU25737.1 → H2O + Thioredoxin disulfide + dGDP in the cytosol. 2'-Deoxyguanosine 5'-diphosphate:oxidized-thioredoxin 2'-oxidoreductase (reversible) (EC 1.17.4.1), encoded by IB49_03900. Included by getKEGGModelForOrganism (using HMMs)
- H2O + Thioredoxin disulfide + dGDP + 4.04851 prot_AKU27453.1 → GDP + Thioredoxin in the cytosol. 2'-Deoxyguanosine 5'-diphosphate:oxidized-thioredoxin 2'-oxidoreductase (EC 1.17.4.1), encoded by IB49_14825. Included by getKEGGModelForOrganism (using HMMs)
- GDP + Thioredoxin + 1.22274 prot_AKU27453.1 → H2O + Thioredoxin disulfide + dGDP in the cytosol. 2'-Deoxyguanosine 5'-diphosphate:oxidized-thioredoxin 2'-oxidoreductase (reversible) (EC 1.17.4.1), encoded by IB49_14825. Included by getKEGGModelForOrganism (using HMMs)
- H2O + Thioredoxin disulfide + dGDP + 3.0948 prot_AKU27452.1 → GDP + Thioredoxin in the cytosol. 2'-Deoxyguanosine 5'-diphosphate:oxidized-thioredoxin 2'-oxidoreductase (EC 1.17.4.1), encoded by IB49_14820. Included by getKEGGModelForOrganism (using HMMs)
- GDP + Thioredoxin + 0.32685 prot_AKU27452.1 → H2O + Thioredoxin disulfide + dGDP in the cytosol. 2'-Deoxyguanosine 5'-diphosphate:oxidized-thioredoxin 2'-oxidoreductase (reversible) (EC 1.17.4.1), encoded by IB49_14820. Included by getKEGGModelForOrganism (using HMMs)
- H2O + Thioredoxin disulfide + dGDP + 0.0333467 prot_AKU26058.1 → GDP + Thioredoxin in the cytosol. 2'-Deoxyguanosine 5'-diphosphate:oxidized-thioredoxin 2'-oxidoreductase (EC 1.17.4.1), encoded by IB49_05710. Included by getKEGGModelForOrganism (using HMMs)
- GDP + Thioredoxin + 0.0125253 prot_AKU26058.1 → H2O + Thioredoxin disulfide + dGDP in the cytosol. 2'-Deoxyguanosine 5'-diphosphate:oxidized-thioredoxin 2'-oxidoreductase (reversible) (EC 1.17.4.1), encoded by IB49_05710. Included by getKEGGModelForOrganism (using HMMs)
- ADP + dGDP + 0.0475925 prot_AKU27653.1 → ATP + dGMP in the cytosol. ATP:dGMP phosphotransferase (reversible) (EC 2.7.4.8, 2.7.4.12), encoded by IB49_16065. Included by getKEGGModelForOrganism (using HMMs)
- H2O + dAMP + 0.480967 prot_AKU26432.1 → Orthophosphate + Deoxyadenosine in the cytosol. 2'-deoxyadenosine 5'-monophosphate phosphohydrolase (EC 3.1.3.5, 3.1.3.89), encoded by IB49_08200. Included by getKEGGModelForOrganism (using HMMs)
- ADP + dGTP + 0.268959 prot_AKU25567.1 → ATP + dGDP in the cytosol. ATP:dGDP phosphotransferase (reversible) (EC 2.7.4.6), encoded by IB49_02820. Included by getKEGGModelForOrganism (using HMMs)
- ATP + dIDP + 39.4888 prot_AKU25567.1 → ADP + dITP in the cytosol. ATP:dIDP phosphotransferase (EC 2.7.4.6), encoded by IB49_02820. Included by getKEGGModelForOrganism (using HMMs)
- ADP + dITP + 2.63403 prot_AKU25567.1 → ATP + dIDP in the cytosol. ATP:dIDP phosphotransferase (reversible) (EC 2.7.4.6), encoded by IB49_02820. Included by getKEGGModelForOrganism (using HMMs)
- H2O + dITP + 3.49127 prot_AKU25966.1 → Diphosphate + H+ + 2'-Deoxyinosine 5'-phosphate in the cytosol. 2'-Deoxyinosine-5'-triphosphate pyrophosphohydrolase; (EC 3.6.1.66, 3.6.1.-), encoded by IB49_05200. Included by getKEGGModelForOrganism (using HMMs)

Genes: IB49_10460, IB49_10930, IB49_08200, IB49_04760, IB49_10525, IB49_02820, IB49_16065, IB49_04755, IB49_05200, IB49_14465, IB49_13750, IB49_03400, IB49_11750, IB49_10215, IB49_10520, IB49_05580, IB49_11635, IB49_11765, IB49_02250, IB49_03365, IB49_18245, IB49_00850, IB49_12410, IB49_03900, IB49_14825, IB49_14820, IB49_05710, IB49_08770, IB49_15995, IB49_01645, IB49_11755, IB49_11740, IB49_11730, IB49_11725, IB49_11720, IB49_11710, IB49_11715, IB49_11705, IB49_11700

Subsystem: Purine metabolism